TBhypo3765 (celawson87/reverseEcology): Reactions with no subsystem (part 2 of 2)
Organism: an organism or community that the file does not name
199 reactions and 99 genes.

104. Phosphatidylglycerol synthase (n-C16:1) (rxn09112_c), EC 2.7.8.5
   Glycerol-3-phosphate + CDP-1,2-dihexadec-9-enoylglycerol ⇌ CMP + Phosphatidylglycerophosphate dihexadec-9-enoyl  (cytosol)
   Genes: TBhypo3765_CDS_2674 or TBhypo3765_CDS_1382 or TBhypo3765_CDS_528

105. FMNH2-dependent monooxygenase (rxn08467_c), EC 1.14.14.5
   O2 + FMNH2 + Isethionate → H2O + FMN + Sulfite + Glycolaldehyde  (cytosol)
   Genes: TBhypo3765_CDS_2532

106. PPTT (rxn03892_c), EC 2.5.1.-, 2.5.1.33
   Isopentenyldiphosphate + pendp → PPi + all-trans-Hexaprenyl diphosphate  (cytosol)
   Genes: TBhypo3765_CDS_2026

107. trans-hexaprenyltranstransferase (rxn03891_c), EC 2.5.1.-, 2.5.1.30
   Isopentenyldiphosphate + all-trans-Hexaprenyl diphosphate → PPi + all-trans-Heptaprenyl diphosphate  (cytosol)
   Genes: TBhypo3765_CDS_2026

108. rxn12008 (rxn12008_c), EC 2.5.1.-
   Isopentenyldiphosphate + all-trans-Heptaprenyl diphosphate → PPi + Farnesylfarnesylgeraniol  (cytosol)
   Genes: TBhypo3765_CDS_2026

109. (E)-octaprenyl-diphosphate:isopentenyl-diphosphate (rxn05028_c), EC 2.5.1.-, 2.5.1.84, 2.5.1.85
   Isopentenyldiphosphate + Farnesylfarnesylgeraniol → PPi + Solanesyl diphosphate  (cytosol)
   Genes: TBhypo3765_CDS_2026

110. isohexadecanoyl-lipoteichoic acid synthesis (n=24), linked, N-acetylglucosamine substituted (rxn10315_c), EC 2.7.8.-
   24 UDP-N-acetylglucosamine + Isohexadecanoyllipoteichoic acid (n=24), linked, unsubstituted ⇌ 24 UDP + Isohexadecanoyllipoteichoic acid (n=24), linked, N-acetyl-D-glucosamine  (cytosol)
   Genes: TBhypo3765_CDS_1726

111. stearoyl-lipoteichoic acid synthesis (n=24), linked, N-acetylglucosamine substituted (rxn10309_c), EC 2.7.8.-
   24 UDP-N-acetylglucosamine + Stearoyllipoteichoic acid (n=24), linked, unsubstituted ⇌ 24 UDP + Stearoyllipoteichoic acid (n=24), linked, N-acetyl-D-glucosamine  (cytosol)
   Genes: TBhypo3765_CDS_1726

112. FACOAL160(ISO) (rxn05250_c), EC 6.2.1.3
   ATP + CoA + H+ + fa6 → PPi + AMP + fa6coa  (cytosol)
   Genes: TBhypo3765_CDS_2315 or TBhypo3765_CDS_2311 or TBhypo3765_CDS_2149 or TBhypo3765_CDS_2087 or TBhypo3765_CDS_2148 or TBhypo3765_CDS_2312 or TBhypo3765_CDS_1863 or TBhypo3765_CDS_2464 or TBhypo3765_CDS_1750 or TBhypo3765_CDS_1676 or TBhypo3765_CDS_2164

113. 7-methyl-trans-oct-2-enoyl-ACP:NAD+ oxidoreductase (A-specific) (rxn05440_c), EC 1.3.1.0
   NADH + H+ + 7-methyl-trans-oct-2-enoyl-ACP → NAD + 7-methyl-octanoyl-ACP  (cytosol)
   Genes: TBhypo3765_CDS_1387

114. 7-methyl-octanoyl-ACP:malonyl-[acyl-carrier-protein] C-acyltransferase (decarboxylating) (rxn05392_c), EC 2.3.1.0
   H+ + Malonyl-acyl-carrierprotein- + 7-methyl-octanoyl-ACP → CO2 + ACP + 9-methyl-3-oxo-decanoyl-ACP  (cytosol)
   Genes: TBhypo3765_CDS_1754 and TBhypo3765_CDS_1633

115. 9-methyl-3-oxo-decanoyl-ACP:NADP+ oxidoreductase (rxn05393_c), EC 1.1.1.0
   NADPH + H+ + 9-methyl-3-oxo-decanoyl-ACP ⇌ NADP + 9-methyl-3-hydroxy-decanoyl-ACP  (cytosol)
   Genes: TBhypo3765_CDS_1389 or TBhypo3765_CDS_1635 or TBhypo3765_CDS_2050 or TBhypo3765_CDS_2633 or TBhypo3765_CDS_1950 or TBhypo3765_CDS_2640 or TBhypo3765_CDS_1954 or TBhypo3765_CDS_1951 or TBhypo3765_CDS_2165 or TBhypo3765_CDS_1819 or TBhypo3765_CDS_2007 or TBhypo3765_CDS_2607 or TBhypo3765_CDS_1789 or TBhypo3765_CDS_865 or TBhypo3765_CDS_1857 or TBhypo3765_CDS_2528

116. 15-methyl-trans-hexa-dec-2-enoyl-ACP:NAD+ oxidoreductase (A-specific) (rxn05444_c), EC 1.3.1.0
   NADH + H+ + 15-methyl-trans-hexa-dec-2-enoyl-ACP → NAD + 15-methyl-hexa-decanoyl-ACP  (cytosol)
   Genes: TBhypo3765_CDS_1387

117. 4-methyl-trans-hex-2-enoyl-ACP:NAD+ oxidoreductase (A-specific) (rxn05433_c), EC 1.3.1.0
   NADH + H+ + 4-methyl-trans-hex-2-enoyl-ACP → NAD + 4-methyl-hexanoyl-ACP  (cytosol)
   Genes: TBhypo3765_CDS_1387

118. 4-methyl-hexanoyl-ACP:malonyl-[acyl-carrier-protein] C-acyltransferase (decarboxylating) (rxn05363_c), EC 2.3.1.0
   H+ + Malonyl-acyl-carrierprotein- + 4-methyl-hexanoyl-ACP → CO2 + ACP + 6-methyl-3-oxo-octanoyl-ACP  (cytosol)
   Genes: TBhypo3765_CDS_1754 and TBhypo3765_CDS_1633

119. 6-methyl-3-oxo-octanoyl-ACP:NADP+ oxidoreductase (rxn05364_c), EC 1.1.1.0
   NADPH + H+ + 6-methyl-3-oxo-octanoyl-ACP ⇌ NADP + 6-methyl-3-hydroxy-octanoyl-ACP  (cytosol)
   Genes: TBhypo3765_CDS_1389 or TBhypo3765_CDS_1635 or TBhypo3765_CDS_2050 or TBhypo3765_CDS_2633 or TBhypo3765_CDS_1950 or TBhypo3765_CDS_2640 or TBhypo3765_CDS_1954 or TBhypo3765_CDS_1951 or TBhypo3765_CDS_2165 or TBhypo3765_CDS_1819 or TBhypo3765_CDS_2007 or TBhypo3765_CDS_2607 or TBhypo3765_CDS_1789 or TBhypo3765_CDS_865 or TBhypo3765_CDS_1857 or TBhypo3765_CDS_2528

120. Sulfate adenyltransferase (rxn09240_c)
   H2O + ATP + GTP + Sulfate ⇌ Phosphate + PPi + GDP + APS  (cytosol)
   Genes: TBhypo3765_CDS_2706 and TBhypo3765_CDS_2705

121. APSPTi (rxn05256_c), EC 1.8.4.10
   APS + trdrd → AMP + Sulfite + trdox  (cytosol)
   Genes: TBhypo3765_CDS_1744 and TBhypo3765_CDS_1744

122. peptide-methionine:thioredoxin-disulfide S-oxidoreductase (rxn07438_c), EC 1.8.4.12
   H2O + trdox + Peptide-L-methionine ⇌ trdrd + Peptide-L-methionine (R)-S-oxide  (cytosol)
   Genes: TBhypo3765_CDS_2510

123. hydrogen peroxide reductase (thioredoxin) (rxn09296_c), EC 1.11.1.-
   H2O2 + trdrd → 2 H2O + trdox  (cytosol)
   Genes: TBhypo3765_CDS_2340 or TBhypo3765_CDS_2171

124. 1-hexadecanoyl-sn-glycerol 3-phosphate O-acyltransferase (n-C16:0) (rxn08086_c), EC 2.3.1.51
   Palmitoyl-ACP + 1-hexadecanoyl-sn-glycerol 3-phosphate → ACP + 1,2-dihexadecanoyl-sn-glycerol 3-phosphate  (cytosol)
   Genes: TBhypo3765_CDS_1402 or TBhypo3765_CDS_1691

125. CDP-diacylglycerol synthetase (n-C16:0) (rxn08309_c), EC 2.7.7.41
   CTP + 1,2-dihexadecanoyl-sn-glycerol 3-phosphate ⇌ PPi + CDP-1,2-dihexadecanoylglycerol  (cytosol)
   Genes: TBhypo3765_CDS_1461

126. 12-methyl-trans-tridec-2-enoyl-ACP:NAD+ oxidoreductase (A-specific) (rxn05449_c), EC 1.3.1.0
   NADH + H+ + 12-methyl-trans-tridec-2-enoyl-ACP → NAD + 12-methyl-tridecanoyl-ACP  (cytosol)
   Genes: TBhypo3765_CDS_1387

127. 12-methyl-tridecanoyl-ACP:malonyl-[acyl-carrier-protein] C-acyltransferase (decarboxylating) (rxn05429_c), EC 2.3.1.0
   H+ + Malonyl-acyl-carrierprotein- + 12-methyl-tridecanoyl-ACP → CO2 + ACP + 14-methyl-3-oxo-pentadecanoyl-ACP  (cytosol)
   Genes: TBhypo3765_CDS_1754 and TBhypo3765_CDS_1633

128. 14-methyl-3-oxo-pentadecanoyl-ACP:NADP+ oxidoreductase (rxn05430_c), EC 1.1.1.0
   NADPH + H+ + 14-methyl-3-oxo-pentadecanoyl-ACP ⇌ NADP + 14-methyl-3-hydroxy-pentadecanoyl-ACP  (cytosol)
   Genes: TBhypo3765_CDS_1389 or TBhypo3765_CDS_1635 or TBhypo3765_CDS_2050 or TBhypo3765_CDS_2633 or TBhypo3765_CDS_1950 or TBhypo3765_CDS_2640 or TBhypo3765_CDS_1954 or TBhypo3765_CDS_1951 or TBhypo3765_CDS_2165 or TBhypo3765_CDS_1819 or TBhypo3765_CDS_2007 or TBhypo3765_CDS_2607 or TBhypo3765_CDS_1789 or TBhypo3765_CDS_865 or TBhypo3765_CDS_1857 or TBhypo3765_CDS_2528

129. FACOAL170(ISO) (rxn05252_c), EC 6.2.1.3
   ATP + CoA + H+ + fa11 → PPi + AMP + fa11coa  (cytosol)
   Genes: TBhypo3765_CDS_2315 or TBhypo3765_CDS_2311 or TBhypo3765_CDS_2149 or TBhypo3765_CDS_2087 or TBhypo3765_CDS_2148 or TBhypo3765_CDS_2312 or TBhypo3765_CDS_1863 or TBhypo3765_CDS_2464 or TBhypo3765_CDS_1750 or TBhypo3765_CDS_1676 or TBhypo3765_CDS_2164

130. citrate hydro-lyase (rxn00973_c), EC 4.2.1.3
   Citrate ⇌ Isocitrate  (cytosol)
   Genes: unknown genes and TBhypo3765_CDS_1999

131. Biotin synthase (rxn08180_c), EC 2.8.1.6
   S-Adenosyl-L-methionine + S + Dethiobiotin → L-Methionine + H+ + BIOT + 5'-Deoxyadenosine  (cytosol)
   Genes: TBhypo3765_CDS_2306

132. 9-methyl-trans-dec-2-enoyl-ACP:NAD+ oxidoreductase (A-specific) (rxn05441_c), EC 1.3.1.0
   NADH + H+ + 9-methyl-trans-dec-2-enoyl-ACP → NAD + 9-methyl-decanoyl-ACP  (cytosol)
   Genes: TBhypo3765_CDS_1387

133. 9-methyl-decanoyl-ACP:malonyl-[acyl-carrier-protein] C-acyltransferase (decarboxylating) (rxn05396_c), EC 2.3.1.0
   H+ + Malonyl-acyl-carrierprotein- + 9-methyl-decanoyl-ACP → CO2 + ACP + 11-methyl-3-oxo-dodecanoyl-ACP  (cytosol)
   Genes: TBhypo3765_CDS_1754 and TBhypo3765_CDS_1633

134. 11-methyl-3-oxo-dodecanoyl-ACP:NADP+ oxidoreductase (rxn05397_c), EC 1.1.1.0
   NADPH + H+ + 11-methyl-3-oxo-dodecanoyl-ACP ⇌ NADP + 11-methyl-3-hydroxy-dodecanoyl-ACP  (cytosol)
   Genes: TBhypo3765_CDS_1389 or TBhypo3765_CDS_1635 or TBhypo3765_CDS_2050 or TBhypo3765_CDS_2633 or TBhypo3765_CDS_1950 or TBhypo3765_CDS_2640 or TBhypo3765_CDS_1954 or TBhypo3765_CDS_1951 or TBhypo3765_CDS_2165 or TBhypo3765_CDS_1819 or TBhypo3765_CDS_2007 or TBhypo3765_CDS_2607 or TBhypo3765_CDS_1789 or TBhypo3765_CDS_865 or TBhypo3765_CDS_1857 or TBhypo3765_CDS_2528

135. L-Lactate dehydrogenase (ubiquinone) (rxn08792_c), EC 1.1.2.3
   L-Lactate + Ubiquinone-8 → Pyruvate + Ubiquinol-8  (cytosol)
   Genes: TBhypo3765_CDS_2463

136. FMN-dependent monooxygenase (hexanesulfonate) (rxn10067_c)
   O2 + FMNH2 + hexanesulfonate → H2O + FMN + Sulfite + hexanal  (cytosol)
   Genes: TBhypo3765_CDS_2532

137. acyl-CoA dehydrogenase (dodecanoyl-CoA) (rxn10013_c)
   NADH + H+ + (2E)-Dodecenoyl-CoA → NAD + Lauroyl-CoA  (cytosol)
   Genes: TBhypo3765_CDS_2173

138. 4-methyl-trans-pent-2-enoyl-ACP:NAD+ oxidoreductase (A-specific) (rxn05445_c), EC 1.3.1.0
   NADH + H+ + 4-methyl-trans-pent-2-enoyl-ACP → NAD + 4-methyl-pentanoyl-ACP  (cytosol)
   Genes: TBhypo3765_CDS_1387

139. 4-methyl-pentanoyl-ACP:malonyl-[acyl-carrier-protein] C-acyltransferase (decarboxylating) (rxn05413_c), EC 2.3.1.0
   H+ + Malonyl-acyl-carrierprotein- + 4-methyl-pentanoyl-ACP → CO2 + ACP + 6-methyl-3-oxo-heptanoyl-ACP  (cytosol)
   Genes: TBhypo3765_CDS_1754 and TBhypo3765_CDS_1633

140. 6-methyl-3-oxo-heptanoyl-ACP:NADP+ oxidoreductase (rxn05414_c), EC 1.1.1.0
   NADPH + H+ + 6-methyl-3-oxo-heptanoyl-ACP ⇌ NADP + 6-methyl-3-hydroxy-heptanoyl-ACP  (cytosol)
   Genes: TBhypo3765_CDS_1389 or TBhypo3765_CDS_1635 or TBhypo3765_CDS_2050 or TBhypo3765_CDS_2633 or TBhypo3765_CDS_1950 or TBhypo3765_CDS_2640 or TBhypo3765_CDS_1954 or TBhypo3765_CDS_1951 or TBhypo3765_CDS_2165 or TBhypo3765_CDS_1819 or TBhypo3765_CDS_2007 or TBhypo3765_CDS_2607 or TBhypo3765_CDS_1789 or TBhypo3765_CDS_865 or TBhypo3765_CDS_1857 or TBhypo3765_CDS_2528

141. FACOAL140(ISO) (rxn05247_c), EC 6.2.1.3
   ATP + CoA + H+ + fa1 → PPi + AMP + fa1coa  (cytosol)
   Genes: TBhypo3765_CDS_2315 or TBhypo3765_CDS_2311 or TBhypo3765_CDS_2149 or TBhypo3765_CDS_2087 or TBhypo3765_CDS_2148 or TBhypo3765_CDS_2312 or TBhypo3765_CDS_1863 or TBhypo3765_CDS_2464 or TBhypo3765_CDS_1750 or TBhypo3765_CDS_1676 or TBhypo3765_CDS_2164

142. acyl-CoA dehydrogenase (hexadecanoyl-CoA) (rxn05732_c)
   NADH + H+ + (2E)-Hexadecenoyl-CoA → NAD + Palmitoyl-CoA  (cytosol)
   Genes: TBhypo3765_CDS_2173

143. palmitoyl-1-acylglycerol-3-phosphate O-acyltransferase (rxn10211_c), EC 2.3.1.51
   Palmitoyl-CoA + 1-hexadecanoyl-sn-glycerol 3-phosphate → CoA + 1,2-dihexadecanoyl-sn-glycerol 3-phosphate  (cytosol)
   Genes: TBhypo3765_CDS_1402 or TBhypo3765_CDS_1691

144. 6-methyl-trans-hept-2-enoyl-ACP:NAD+ oxidoreductase (A-specific) (rxn05446_c), EC 1.3.1.0
   NADH + H+ + 6-methyl-trans-hept-2-enoyl-ACP → NAD + 6-methyl-heptanoyl-ACP  (cytosol)
   Genes: TBhypo3765_CDS_1387

145. 6-methyl-heptanoyl-ACP:malonyl-[acyl-carrier-protein] C-acyltransferase (decarboxylating) (rxn05417_c), EC 2.3.1.0
   H+ + Malonyl-acyl-carrierprotein- + 6-methyl-heptanoyl-ACP → CO2 + ACP + 8-methyl-3-oxo-nonanoyl-ACP  (cytosol)
   Genes: TBhypo3765_CDS_1754 and TBhypo3765_CDS_1633

146. 8-methyl-3-oxo-nonanoyl-ACP:NADP+ oxidoreductase (rxn05418_c), EC 1.1.1.0
   NADPH + H+ + 8-methyl-3-oxo-nonanoyl-ACP ⇌ NADP + 8-methyl-3-hydroxy-nonanoyl-ACP  (cytosol)
   Genes: TBhypo3765_CDS_1389 or TBhypo3765_CDS_1635 or TBhypo3765_CDS_2050 or TBhypo3765_CDS_2633 or TBhypo3765_CDS_1950 or TBhypo3765_CDS_2640 or TBhypo3765_CDS_1954 or TBhypo3765_CDS_1951 or TBhypo3765_CDS_2165 or TBhypo3765_CDS_1819 or TBhypo3765_CDS_2007 or TBhypo3765_CDS_2607 or TBhypo3765_CDS_1789 or TBhypo3765_CDS_865 or TBhypo3765_CDS_1857 or TBhypo3765_CDS_2528

147. 8-methyl-trans-dec-2-enoyl-ACP:NAD+ oxidoreductase (A-specific) (rxn05435_c), EC 1.3.1.0
   NADH + H+ + 8-methyl-trans-dec-2-enoyl-ACP → NAD + 8-methyl-decanoyl-ACP  (cytosol)
   Genes: TBhypo3765_CDS_1387

148. 8-methyl-decanoyl-ACP:malonyl-[acyl-carrier-protein] C-acyltransferase (decarboxylating) (rxn05371_c), EC 2.3.1.0
   H+ + Malonyl-acyl-carrierprotein- + 8-methyl-decanoyl-ACP → CO2 + ACP + 10-methyl-3-oxo-dodecanoyl-ACP  (cytosol)
   Genes: TBhypo3765_CDS_1754 and TBhypo3765_CDS_1633

149. 10-methyl-3-oxo-dodecanoyl-ACP:NADP+ oxidoreductase (rxn05372_c), EC 1.1.1.0
   NADPH + H+ + 10-methyl-3-oxo-dodecanoyl-ACP ⇌ NADP + 10-methyl-3-hydroxy-dodecanoyl-ACP  (cytosol)
   Genes: TBhypo3765_CDS_1389 or TBhypo3765_CDS_1635 or TBhypo3765_CDS_2050 or TBhypo3765_CDS_2633 or TBhypo3765_CDS_1950 or TBhypo3765_CDS_2640 or TBhypo3765_CDS_1954 or TBhypo3765_CDS_1951 or TBhypo3765_CDS_2165 or TBhypo3765_CDS_1819 or TBhypo3765_CDS_2007 or TBhypo3765_CDS_2607 or TBhypo3765_CDS_1789 or TBhypo3765_CDS_865 or TBhypo3765_CDS_1857 or TBhypo3765_CDS_2528

150. MECDPDH (rxn05293_c)
   NADH + H+ + 2-C-methyl-D-erythritol2-4-cyclodiphosphate → H2O + NAD + 1-Hydroxy-2-methyl-2-butenyl 4-diphosphate  (cytosol)
   Genes: TBhypo3765_CDS_1458

151. guanylate kinase (GMP:dATP) (rxn09562_c)
   dATP + GMP ⇌ GDP + dADP  (cytosol)
   Genes: TBhypo3765_CDS_1581

152. FACOAL150(anteiso) (rxn05248_c), EC 6.2.1.3
   ATP + CoA + H+ + fa4 → PPi + AMP + fa4coa  (cytosol)
   Genes: TBhypo3765_CDS_2315 or TBhypo3765_CDS_2311 or TBhypo3765_CDS_2149 or TBhypo3765_CDS_2087 or TBhypo3765_CDS_2148 or TBhypo3765_CDS_2312 or TBhypo3765_CDS_1863 or TBhypo3765_CDS_2464 or TBhypo3765_CDS_1750 or TBhypo3765_CDS_1676 or TBhypo3765_CDS_2164

153. ATP:D-fructose 6-phosphotransferase (rxn00547_c), EC 2.7.1.1, 2.7.1.4
   ATP + D-Fructose ⇌ ADP + D-fructose-6-phosphate  (cytosol)
   Genes: TBhypo3765_CDS_1840

154. D-Glucose-6-phosphate ketol-isomerase (rxn00558_c), EC 5.3.1.9
   D-glucose-6-phosphate ⇌ D-fructose-6-phosphate  (cytosol)
   Genes: TBhypo3765_CDS_2119

155. palmitoyl-lipoteichoic acid synthesis (n=24), linked, N-acetylglucosamine substituted (rxn10307_c), EC 2.7.8.-
   24 UDP-N-acetylglucosamine + Palmitoyllipoteichoic acid (n=24), linked, unsubstituted ⇌ 24 UDP + Palmitoyllipoteichoic acid (n=24), linked, N-acetyl-D-glucosamine  (cytosol)
   Genes: TBhypo3765_CDS_1726

156. 1-hexadec-7-enoyl-sn-glycerol 3-phosphate O-acyltransferase (n-C16:1) (rxn08087_c), EC 2.3.1.51
   Hexadecenoyl-ACP + 1-hexadec-9-enoyl-sn-glycerol 3-phosphate → ACP + 1,2-dihexadec-9-enoyl-sn-glycerol 3-phosphate  (cytosol)
   Genes: TBhypo3765_CDS_1402 or TBhypo3765_CDS_1691

157. CDP-diacylglycerol synthetase (n-C16:1) (rxn08310_c), EC 2.7.7.41
   CTP + 1,2-dihexadec-9-enoyl-sn-glycerol 3-phosphate ⇌ PPi + CDP-1,2-dihexadec-9-enoylglycerol  (cytosol)
   Genes: TBhypo3765_CDS_1461

158. adenylate kinase (Inorganic triphosphate) (rxn10052_c)
   AMP + H+ + Triphosphate ⇌ ADP + PPi  (cytosol)
   Genes: TBhypo3765_CDS_1543

159. 4a-hydroxytetrahydrobiopterin hydro-lyase (rxn03236_c), EC 4.2.1.96
   4a-Hydroxytetrahydrobiopterin ⇌ H2O + Dihydrobiopterin  (cytosol)
   Genes: TBhypo3765_CDS_2573

160. isotetradecanoyl-lipoteichoic acid synthesis (n=24), linked, N-acetylglucosamine substituted (rxn10312_c), EC 2.7.8.-
   24 UDP-N-acetylglucosamine + Isotetradecanoyllipoteichoic acid (n=24), linked, unsubstituted ⇌ 24 UDP + Isotetradecanoyllipoteichoic acid (n=24), linked, N-acetyl-D-glucosamine  (cytosol)
   Genes: TBhypo3765_CDS_1726

161. 1L-myo-Inositol-1-phosphate lyase (isomerizing) (rxn00609_c)
   Inositol 1-phosphate ⇌ D-glucose-6-phosphate  (cytosol)
   Genes: TBhypo3765_CDS_2334

162. FACOAL170(anteiso) (rxn05251_c), EC 6.2.1.3
   ATP + CoA + H+ + fa12 → PPi + AMP + fa12coa  (cytosol)
   Genes: TBhypo3765_CDS_2315 or TBhypo3765_CDS_2311 or TBhypo3765_CDS_2149 or TBhypo3765_CDS_2087 or TBhypo3765_CDS_2148 or TBhypo3765_CDS_2312 or TBhypo3765_CDS_1863 or TBhypo3765_CDS_2464 or TBhypo3765_CDS_1750 or TBhypo3765_CDS_1676 or TBhypo3765_CDS_2164

163. 5-methyl-trans-hex-2-enoyl-ACP:NAD+ oxidoreductase (A-specific) (rxn05439_c), EC 1.3.1.0
   NADH + H+ + 5-methyl-trans-hex-2-enoyl-ACP → NAD + 5-methyl-hexanoyl-ACP  (cytosol)
   Genes: TBhypo3765_CDS_1387

164. 5-methyl-hexanoyl-ACP:malonyl-[acyl-carrier-protein] C-acyltransferase (decarboxylating) (rxn05388_c), EC 2.3.1.0
   H+ + Malonyl-acyl-carrierprotein- + 5-methyl-hexanoyl-ACP → CO2 + ACP + 7-methyl-3-oxo-octanoyl-ACP  (cytosol)
   Genes: TBhypo3765_CDS_1754 and TBhypo3765_CDS_1633

165. 7-methyl-3-oxo-octanoyl-ACP:NADP+ oxidoreductase (rxn05389_c), EC 1.1.1.0
   NADPH + H+ + 7-methyl-3-oxo-octanoyl-ACP ⇌ NADP + 7-methyl-3-hydroxy-octanoyl-ACP  (cytosol)
   Genes: TBhypo3765_CDS_1389 or TBhypo3765_CDS_1635 or TBhypo3765_CDS_2050 or TBhypo3765_CDS_2633 or TBhypo3765_CDS_1950 or TBhypo3765_CDS_2640 or TBhypo3765_CDS_1954 or TBhypo3765_CDS_1951 or TBhypo3765_CDS_2165 or TBhypo3765_CDS_1819 or TBhypo3765_CDS_2007 or TBhypo3765_CDS_2607 or TBhypo3765_CDS_1789 or TBhypo3765_CDS_865 or TBhypo3765_CDS_1857 or TBhypo3765_CDS_2528

166. 1-octadecanoyl-sn-glycerol 3-phosphate O-acyltransferase (n-C18:0) (rxn08088_c), EC 2.3.1.51
   Octadecanoyl-ACP + 1-octadecanoyl-sn-glycerol 3-phosphate → ACP + 1,2-dioctadecanoyl-sn-glycerol 3-phosphate  (cytosol)
   Genes: TBhypo3765_CDS_1402 or TBhypo3765_CDS_1691

167. isoheptadecanoyl-lipoteichoic acid synthesis (n=24), linked, N-acetylglucosamine substituted (rxn10310_c), EC 2.7.8.-
   24 UDP-N-acetylglucosamine + Isoheptadecanoyllipoteichoic acid (n=24), linked, unsubstituted ⇌ 24 UDP + Isoheptadecanoyllipoteichoic acid (n=24), linked, N-acetyl-D-glucosamine  (cytosol)
   Genes: TBhypo3765_CDS_1726

168. 11-methyl-trans-dodec-2-enoyl-ACP:NAD+ oxidoreductase (A-specific) (rxn05442_c), EC 1.3.1.0
   NADH + H+ + 11-methyl-trans-dodec-2-enoyl-ACP → NAD + 11-methyl-dodecanoyl-ACP  (cytosol)
   Genes: TBhypo3765_CDS_1387

169. 11-methyl-dodecanoyl-ACP:malonyl-[acyl-carrier-protein] C-acyltransferase (decarboxylating) (rxn05400_c), EC 2.3.1.0
   H+ + Malonyl-acyl-carrierprotein- + 11-methyl-dodecanoyl-ACP → CO2 + ACP + 13-methyl-3-oxo-tetra-decanoyl-ACP  (cytosol)
   Genes: TBhypo3765_CDS_1754 and TBhypo3765_CDS_1633

170. 13-methyl-3-oxo-tetra-decanoyl-ACP:NADP+ oxidoreductase (rxn05401_c), EC 1.1.1.0
   NADPH + H+ + 13-methyl-3-oxo-tetra-decanoyl-ACP ⇌ NADP + 13-methyl-3-hydroxy-tetra-decanoyl-ACP  (cytosol)
   Genes: TBhypo3765_CDS_1389 or TBhypo3765_CDS_1635 or TBhypo3765_CDS_2050 or TBhypo3765_CDS_2633 or TBhypo3765_CDS_1950 or TBhypo3765_CDS_2640 or TBhypo3765_CDS_1954 or TBhypo3765_CDS_1951 or TBhypo3765_CDS_2165 or TBhypo3765_CDS_1819 or TBhypo3765_CDS_2007 or TBhypo3765_CDS_2607 or TBhypo3765_CDS_1789 or TBhypo3765_CDS_865 or TBhypo3765_CDS_1857 or TBhypo3765_CDS_2528

171. Undecaprenyl-diphospho-N-acetylmuramoyl-(N-acetylglucosamine)- (rxn03406_c), EC 6.3.1.2
   ATP + NH3 + Undecaprenyl-diphospho-N-acetylmuramoyl-(N-acetylglucosamine)-L-alanyl-D-glutamyl-L-lysyl-D-alanyl-D-alanine → ADP + Phosphate + H+ + Undecaprenyl-diphospho-N-acetylmuramoyl-(N-acetylglucosamine)-L-alanyl-D-glutaminyl-L-lysyl-D-alanyl-D-alanine  (cytosol)
   Genes: TBhypo3765_CDS_2357

172. 3-Hydroxy-2-methylpropanoate:NAD+ oxidoreductase (rxn01480_c), EC 1.1.1.31
   NAD + 3-Hydroxyisobutyrate ⇌ NADH + H+ + 3-Oxo-2-methylpropanoate  (cytosol)
   Genes: TBhypo3765_CDS_2198

173. 2-Methyl-3-oxopropanoate:NAD+ oxidoreductase (CoA-propanoylating) (rxn00671_c), EC 1.2.1.27
   NAD + CoA + 3-Oxo-2-methylpropanoate ⇌ NADH + CO2 + Propionyl-CoA  (cytosol)
   Genes: TBhypo3765_CDS_1861

174. aminopeptidase (rxn12638_c)
   H2O + gly-pro-L → Glycine + H+ + L-Proline  (cytosol)
   Genes: TBhypo3765_CDS_1839 or TBhypo3765_CDS_1544

175. aminopeptidase (rxn12643_c), EC 3.4.13.18
   H2O + Ala-Leu → L-Alanine + L-Leucine  (cytosol)
   Genes: TBhypo3765_CDS_1839 or TBhypo3765_CDS_1544

176. 8-methyl-trans-non-2-enoyl-ACP:NAD+ oxidoreductase (A-specific) (rxn05447_c), EC 1.3.1.0
   NADH + H+ + 8-methyl-trans-non-2-enoyl-ACP → NAD + 8-methyl-nonanoyl-ACP  (cytosol)
   Genes: TBhypo3765_CDS_1387

177. 8-methyl-nonanoyl-ACP:malonyl-[acyl-carrier-protein] C-acyltransferase (decarboxylating) (rxn05421_c), EC 2.3.1.0
   H+ + Malonyl-acyl-carrierprotein- + 8-methyl-nonanoyl-ACP → CO2 + ACP + 10-methyl-3-oxo-undecanoyl-ACP  (cytosol)
   Genes: TBhypo3765_CDS_1754 and TBhypo3765_CDS_1633

178. 10-methyl-3-oxo-undecanoyl-ACP:NADP+ oxidoreductase (rxn05422_c), EC 1.1.1.0
   NADPH + H+ + 10-methyl-3-oxo-undecanoyl-ACP ⇌ NADP + 10-methyl-3-hydroxy-undecanoyl-ACP  (cytosol)
   Genes: TBhypo3765_CDS_1389 or TBhypo3765_CDS_1635 or TBhypo3765_CDS_2050 or TBhypo3765_CDS_2633 or TBhypo3765_CDS_1950 or TBhypo3765_CDS_2640 or TBhypo3765_CDS_1954 or TBhypo3765_CDS_1951 or TBhypo3765_CDS_2165 or TBhypo3765_CDS_1819 or TBhypo3765_CDS_2007 or TBhypo3765_CDS_2607 or TBhypo3765_CDS_1789 or TBhypo3765_CDS_865 or TBhypo3765_CDS_1857 or TBhypo3765_CDS_2528

179. 14-methyl-trans-hexa-dec-2-enoyl-ACP:NAD+ oxidoreductase (A-specific) (rxn05438_c), EC 1.3.1.0
   NADH + H+ + 14-methyl-trans-hexa-dec-2-enoyl-ACP → NAD + 14-methyl-hexa-decanoyl-ACP  (cytosol)
   Genes: TBhypo3765_CDS_1387

180. 1-tetradec-7-enoyl-sn-glycerol 3-phosphate O-acyltransferase (n-C14:1) (rxn08085_c), EC 2.3.1.51
   Tetradecenoyl-ACP + 1-tetradec-7-enoyl-sn-glycerol 3-phosphate → ACP + 1,2-ditetradec-7-enoyl-sn-glycerol 3-phosphate  (cytosol)
   Genes: TBhypo3765_CDS_1402 or TBhypo3765_CDS_1691

181. CDP-diacylglycerol synthetase (n-C14:1) (rxn08308_c), EC 2.7.7.41
   CTP + 1,2-ditetradec-7-enoyl-sn-glycerol 3-phosphate ⇌ PPi + CDP-1,2-ditetradec-7-enoylglycerol  (cytosol)
   Genes: TBhypo3765_CDS_1461

182. fatty-acid--CoA ligase (octadecenoate) (rxn09448_c)
   ATP + CoA + H+ + octadecenoate → PPi + AMP + Octadecenoyl-CoA  (cytosol)
   Genes: TBhypo3765_CDS_2315 or TBhypo3765_CDS_2311 or TBhypo3765_CDS_2149 or TBhypo3765_CDS_2087 or TBhypo3765_CDS_2148 or TBhypo3765_CDS_2312 or TBhypo3765_CDS_1863 or TBhypo3765_CDS_2464 or TBhypo3765_CDS_1750 or TBhypo3765_CDS_1676 or TBhypo3765_CDS_2164

183. anteisopentadecanoyl-lipoteichoic acid synthesis (n=24), linked, N-acetylglucosamine substituted (rxn10314_c), EC 2.7.8.-
   24 UDP-N-acetylglucosamine + Anteisopentadecanoyllipoteichoic acid (n=24), linked, unsubstituted ⇌ 24 UDP + Anteisopentadecanoyllipoteichoic acid (n=24), linked, N-acetyl-D-glucosamine  (cytosol)
   Genes: TBhypo3765_CDS_1726

184. fumarate reductase (rxn08528_c), EC 1.3.99.1
   Fumarate + 2-Demethylmenaquinol 8 ⇌ Succinate + 2-Demethylmenaquinone 8  (cytosol)
   Genes: (TBhypo3765_CDS_2205 and TBhypo3765_CDS_2204) or TBhypo3765_CDS_2204

185. fumarate reductase (rxn08527_c), EC 1.3.99.1
   Fumarate + Menaquinol 8 ⇌ Succinate + Menaquinone 8  (cytosol)
   Genes: (TBhypo3765_CDS_2205 and TBhypo3765_CDS_2204) or TBhypo3765_CDS_2204

186. L-Lactate dehydrogenase (menaquinone) (rxn08793_c), EC 1.1.2.3
   L-Lactate + Menaquinone 8 → Pyruvate + Menaquinol 8  (cytosol)
   Genes: TBhypo3765_CDS_2463

187. dihydroorotic acid (menaquinone-8) (rxn08336_c), EC 1.3.3.1
   S-Dihydroorotate + Menaquinone 8 → Orotate + Menaquinol 8  (cytosol)
   Genes: unknown gene and TBhypo3765_CDS_1578

188. 14-methyl-trans-pentadec-2-enoyl-ACP:NAD+ oxidoreductase (A-specific) (rxn05450_c), EC 1.3.1.0
   NADH + H+ + 14-methyl-trans-pentadec-2-enoyl-ACP → NAD + 14-methyl-pentadecanoyl-ACP  (cytosol)
   Genes: TBhypo3765_CDS_1387

189. 2-oxoglutarate synthase (rev) (rxn05939_c), EC 1.2.7.3
   CO2 + H+ + Succinyl-CoA + Reducedferredoxin ⇌ CoA + 2-Oxoglutarate + Oxidizedferredoxin  (cytosol)
   Genes: TBhypo3765_CDS_1888 or (TBhypo3765_CDS_1886 or TBhypo3765_CDS_1887)

190. FMNH2-dependent monooxygenase (ethanesulfonate) (rxn08469_c)
   O2 + FMNH2 + ethanesulfonate → H2O + FMN + Acetaldehyde + Sulfite  (cytosol)
   Genes: TBhypo3765_CDS_2532

191. 1-tetradecanoyl-sn-glycerol 3-phosphate O-acyltransferase (n-C14:0) (rxn08084_c), EC 2.3.1.51
   Myristoyl-ACP + 1-tetradecanoyl-sn-glycerol 3-phosphate → ACP + 1,2-ditetradecanoyl-sn-glycerol 3-phosphate  (cytosol)
   Genes: TBhypo3765_CDS_1402 or TBhypo3765_CDS_1691

192. fatty-acid--CoA ligase (hexadecenoate), peroxisomal (rxn09450_c)
   ATP + CoA + H+ + hexadecenoate → PPi + AMP + Hexadecenoyl-CoA  (cytosol)
   Genes: TBhypo3765_CDS_2315 or TBhypo3765_CDS_2311 or TBhypo3765_CDS_2149 or TBhypo3765_CDS_2087 or TBhypo3765_CDS_2148 or TBhypo3765_CDS_2312 or TBhypo3765_CDS_1863 or TBhypo3765_CDS_2464 or TBhypo3765_CDS_1750 or TBhypo3765_CDS_1676 or TBhypo3765_CDS_2164

193. acyl-CoA dehydrogenase (decanoyl-CoA) (rxn10012_c)
   NADH + H+ + (2E)-Decenoyl-CoA → NAD + Decanoyl-CoA  (cytosol)
   Genes: TBhypo3765_CDS_2173

194. isopentadecanoyl-lipoteichoic acid synthesis (n=24), linked, N-acetylglucosamine substituted (rxn10313_c), EC 2.7.8.-
   24 UDP-N-acetylglucosamine + Isopentadecanoyllipoteichoic acid (n=24), linked, unsubstituted ⇌ 24 UDP + Isopentadecanoyllipoteichoic acid (n=24), linked, N-acetyl-D-glucosamine  (cytosol)
   Genes: TBhypo3765_CDS_1726

195. Ferrocytochrome-c:oxygen oxidoreductase (rxn00058_c), EC 1.7.2.1, 1.9.3.1
   O2 + 4 H+ + 4 Cytochrome c2+ ⇌ 2 H2O + 4 Cytochrome c3+  (cytosol)
   Genes: TBhypo3765_CDS_1571 or TBhypo3765_CDS_2727

196. (S)-2-methylbutanoyl-CoA:oxygen 2,3-oxidoreductase (rxn02268_c), EC 1.3.99.2
   O2 + 2 2-Methylbutyryl-CoA → 2 H2O + 2 Tiglyl-CoA  (cytosol)
   Genes: TBhypo3765_CDS_2173 or (TBhypo3765_CDS_2700 or TBhypo3765_CDS_2622 or TBhypo3765_CDS_2665 or TBhypo3765_CDS_2523 or TBhypo3765_CDS_2511 or TBhypo3765_CDS_2623 or TBhypo3765_CDS_2531 or TBhypo3765_CDS_2626 or TBhypo3765_CDS_2305 or TBhypo3765_CDS_2310 or TBhypo3765_CDS_2267 or TBhypo3765_CDS_2406)

197. FMNH2-dependent monooxygenase (butanesulfonate) (rxn08470_c), EC 1.14.14.5
   O2 + FMNH2 + butanesulfonate → H2O + FMN + Sulfite + Butanal  (cytosol)
   Genes: TBhypo3765_CDS_2532

198. Acetyl-CoA:carbon-dioxide ligase (ADP-forming) (rxn06673_c), EC 6.4.1.2
   Acetyl-CoA + Carboxybiotin-carboxyl-carrier protein → Malonyl-CoA + Holo-[carboxylase]  (cytosol)
   Genes: TBhypo3765_CDS_2194 and TBhypo3765_CDS_2194

199. biotin-carboxyl-carrier-protein:carbon-dioxide ligase (ADP-forming) (rxn06672_c), EC 6.3.4.14
   ATP + H2CO3 + Holo-[carboxylase] ⇌ ADP + Phosphate + H+ + Carboxybiotin-carboxyl-carrier protein  (cytosol)
   Genes: unknown gene and TBhypo3765_CDS_2497 and unknown genes